Model Exported from COBRA Toolbox (emilpaulitz/PCM): MetaCyc:3-dehydroquinate biosynthesis I
Organism: an organism or community that the file does not name
7 reactions and 4 genes.

1. Phosphoenolpyruvate:D-erythrose-4-phosphate C-(1-carboxyvinyl)transferase (phosphate hydrolysing, 2-carboxy-2-oxoethyl-forming) (R01826_EXP_1), EC 2.5.1.54
   H2O, water + Phosphoenolpyruvate + Erythrose 4-phosphate => Orthophosphate + 3-Deoxy-D-arabino-heptulosonate-7-phosphate  (chloroplast)
   Genes: ATJea_1G30800

2. Phosphoenolpyruvate:D-erythrose-4-phosphate C-(1-carboxyvinyl)transferase (phosphate hydrolysing, 2-carboxy-2-oxoethyl-forming) (reversible) (R01826_REV_EXP_1), EC 2.5.1.54
   Orthophosphate + 3-Deoxy-D-arabino-heptulosonate-7-phosphate => H2O, water + Phosphoenolpyruvate + Erythrose 4-phosphate  (chloroplast)
   Genes: ATJea_1G30800

3. Phosphoenolpyruvate:D-erythrose-4-phosphate C-(1-carboxyvinyl)transferase (phosphate hydrolysing, 2-carboxy-2-oxoethyl-forming) (R01826_EXP_2), EC 2.5.1.54
   H2O, water + Phosphoenolpyruvate + Erythrose 4-phosphate => Orthophosphate + 3-Deoxy-D-arabino-heptulosonate-7-phosphate  (chloroplast)
   Genes: ATJea_4G40430

4. Phosphoenolpyruvate:D-erythrose-4-phosphate C-(1-carboxyvinyl)transferase (phosphate hydrolysing, 2-carboxy-2-oxoethyl-forming) (reversible) (R01826_REV_EXP_2), EC 2.5.1.54
   Orthophosphate + 3-Deoxy-D-arabino-heptulosonate-7-phosphate => H2O, water + Phosphoenolpyruvate + Erythrose 4-phosphate  (chloroplast)
   Genes: ATJea_4G40430

5. Phosphoenolpyruvate:D-erythrose-4-phosphate C-(1-carboxyvinyl)transferase (phosphate hydrolysing, 2-carboxy-2-oxoethyl-forming) (R01826_EXP_3), EC 2.5.1.54
   H2O, water + Phosphoenolpyruvate + Erythrose 4-phosphate => Orthophosphate + 3-Deoxy-D-arabino-heptulosonate-7-phosphate  (chloroplast)
   Genes: ATJea_4G46880

6. Phosphoenolpyruvate:D-erythrose-4-phosphate C-(1-carboxyvinyl)transferase (phosphate hydrolysing, 2-carboxy-2-oxoethyl-forming) (reversible) (R01826_REV_EXP_3), EC 2.5.1.54
   Orthophosphate + 3-Deoxy-D-arabino-heptulosonate-7-phosphate => H2O, water + Phosphoenolpyruvate + Erythrose 4-phosphate  (chloroplast)
   Genes: ATJea_4G46880

7. 2-Dehydro-3-deoxy-D-arabino-heptonate 7-phosphate phosphate-lyase (cyclyzing) (R03083), EC 4.2.3.4
   3-Deoxy-D-arabino-heptulosonate-7-phosphate => Orthophosphate + 3-Dehydroquinate  (chloroplast)
   Genes: ATJea_5G64890